729.347 (emmamglass/PATHGENN): Pyruvate metabolism
Organism: Parahaemophilus parainfluenzae
9 reactions and 15 genes.
The model file names no subsystems; reactions are grouped by the subsystem or pathway that their identifiers have in BiGG, VMH, KEGG or MetaCyc, so a group may be only a fragment of its pathway.
Identifiers like hpr:PARA_16010 are KEGG genes, often of other species, which seem to stand in for this genome's matching genes.

- Acetylphosphate + H2O -> Phosphate + Acetate + H+ in the cytosol. Acylphosphatase (EC 3.6.1.7), encoded by hpr:PARA_16010 or pecq:AD017_30410.
- (R)-S-Lactoylglutathione + H2O <-> D-Lactate + GSH + H+ in the cytosol. Glyoxalase Ii (EC 3.1.2.6), encoded by maq:Maqu_1536 or skl:C7J89_01650 or hpr:PARA_19230 or hpr:PARA_14260.
- (R)-S-Lactoylglutathione <-> 2-Oxopropanal + GSH in the cytosol. (R)-S-Lactoylglutathione methylglyoxal-lyase (isomerizing) (EC 4.4.1.5), encoded by nja:NSJP_1616 or hin:HI0323.
- H2O + 2-Oxopropanal -> H+ + D-Lactate in the cytosol. (R)-Lactate Hydro-Lyase (EC 4.2.1.130), encoded by aseg:NCTC10977_00014.
- NADP + L-Malate <-> NADPH + CO2 + Pyruvate in the cytosol. Malate Dehydrogenase (Oxaloacetate Decarboxylating) (Nadp+) (EC 1.1.1.40), encoded by hpr:PARA_18380.
- CoA + Pyruvate <-> Acetyl-CoA + Formate in the cytosol. Pyruvate Formate Lyase (EC 2.3.1.54), encoded by bhud:A6A11_07110 or hpr:PARA_03060.
- NTP + Pyruvate <-> NDP + Phosphoenolpyruvate + H+ in the cytosol. NTP:pyruvate O2-phosphotransferase (EC 2.7.1.40), encoded by hpr:PARA_15110.
- H2O + CO2 + Phosphoenolpyruvate <-> Phosphate + Oxaloacetate + H+ in the cytosol. Phosphoenolpyruvate Carboxylase (EC 4.1.1.31), encoded by hpr:PARA_17600.
- L-Lactate + 2 Cytochrome c3+ <-> Pyruvate + 2 H+ + 2 Cytochrome c2+ in the cytosol. L-Lactate Dehydrogenase (Ferricytochrome) (EC 1.1.2.3), encoded by aaz:ADJ80_02760.

Genes: hpr:PARA_16010, pecq:AD017_30410, maq:Maqu_1536, skl:C7J89_01650, hpr:PARA_19230, hpr:PARA_14260, nja:NSJP_1616, hin:HI0323, bhud:A6A11_07110, hpr:PARA_03060, hpr:PARA_18380, aseg:NCTC10977_00014, hpr:PARA_17600, hpr:PARA_15110, aaz:ADJ80_02760